Tyrosine metabolism in an organism or community that the file does not name
Subsystem of 166488Maize_C4GEM_vs1.0 (rtsantos3/RiceMM), a genome-scale metabolic model of an organism or community that the file does not name. It holds 14 reactions.
The model file names no subsystems; reactions are grouped by the subsystem or pathway that their identifiers have in BiGG, VMH, KEGG or MetaCyc, so a group may be only a fragment of its pathway.

reaction | equation | compartment | EC | gene rule | PMID
R00736_c: tyrosine decarboxylase, putative | L-Tyrosine -> Tyramine + CO2_c | cytosol  | - | - | -
R02382_c: copper amine oxidase, putative | Tyramine + H2O_c + Oxygen_c -> 4-Hydroxyphenylacetaldehyde + NH3_c + H2O2 | cytosol  | - | - | -
R00737_c: phenylalanine ammonia-lyase 1 (PAL1) | L-Tyrosine -> 4-Coumarate + NH3_c | cytosol  | - | - | -
R01364_c: fumarylacetoacetase, putative | Acetoacetate + Fumarate <-> 4-Fumarylacetoacetate + H2O_c | cytosol  | - | - | -
R04300_c: copper amine oxidase, putative | 4-(2-Aminoethyl)-1,2-benzenediol + H2O_c + Oxygen_c -> 3,4-Dihydroxyphenylacetaldehyde + NH3_c + H2O2 | cytosol  | - | - | -
R02080_c: tyrosine decarboxylase, putative | 3,4-Dihydroxy-L-phenylalanine -> 4-(2-Aminoethyl)-1,2-benzenediol + CO2_c | cytosol  | - | - | -
R02518_c: 2,3-biphosphoglycerate-independent phosphoglycerate mutase family protein / phosphoglyceromutase family protein | Homogentisate + Oxygen_c + NADPH -> Gentisate aldehyde + CO2_c + NADP+ + H+_c + H2O_c | cytosol  | - | - | -
R02519_c: homogentisate 1,2-dioxygenase | Homogentisate + Oxygen_c -> 4-Maleylacetoacetate | cytosol  | - | - | -
R03341_c: 2,3-biphosphoglycerate-independent phosphoglycerate mutase family protein / phosphoglyceromutase family protein | 3-(4-Hydroxyphenyl)pyruvate -> 4-Hydroxyphenylacetaldehyde + CO2_c | cytosol  | - | - | -
R03674_c: 2,3-biphosphoglycerate-independent phosphoglycerate mutase family protein / phosphoglyceromutase family protein | L-Dopachrome -> 5,6-Dihydroxyindole + CO2_c | cytosol  | - | - | -
R03943_c: protein arginine N-methyltransferase family protein | N-Methyltyramine + S-Adenosyl-L-methionine -> Hordenine + S-Adenosyl-L-homocysteine | cytosol  | - | - | -
R04134_c: enoyl-CoA hydratase/isomerase family | 2-Hydroxyhepta-2,4-dienedioate -> 2-Oxohept-3-enedioate | cytosol  | - | - | -
R04777_c: branched chain alpha-keto acid dehydrogenase E2 subunit (din3) | 4-Hydroxyphenylacetyl-CoA + Glycine_c -> 4-Hydroxyphenylacetylglycine + CoA_c | cytosol  | - | - | -
R04880_c: alcohol dehydrogenase, putative | 3,4-Dihydroxyphenylethyleneglycol + NAD+ <-> 3,4-Dihydroxymandelaldehyde + NADH | cytosol  | - | - | -